A KEGG organism pathway
Organism: Baumannia cicadellinicola Hc (Homalodisca coagulata) (Prokaryotes > Bacteria > other Gammaproteobacteria > Palibaumannia)
Genes are placed on KEGG's reference pathway by orthology. The organism may not use every step.

[Reaction sequence 1]
Step 1: 5-Phospho-alpha-D-ribose 1-diphosphate <=> 1-(5-Phospho-D-ribosyl)-ATP. 1-(5-Phospho-D-ribosyl)-ATP + Diphosphate <=> ATP + 5-Phospho-alpha-D-ribose 1-diphosphate (R01071, EC 2.4.2.17). Catalysed by ATP phosphoribosyltransferase: hisG (BCI_0405).
Step 2: 1-(5-Phospho-D-ribosyl)-ATP <=> Phosphoribosyl-AMP. 1-(5-Phospho-D-ribosyl)-ATP + H2O <=> Phosphoribosyl-AMP + Diphosphate (R04035, EC 3.6.1.31). Catalysed by phosphoribosyl-AMP cyclohydrolase / phosphoribosyl-ATP pyrophosphohydrolase: hisI (BCI_0398).
Step 3: Phosphoribosyl-AMP <=> 5-(5-Phospho-D-ribosylaminoformimino)-1-(5-phosphoribosyl)-imidazole-4-carboxamide. Phosphoribosyl-AMP + H2O <=> 5-(5-Phospho-D-ribosylaminoformimino)-1-(5-phosphoribosyl)-imidazole-4-carboxamide (R04037, EC 3.5.4.19). Catalysed by phosphoribosyl-AMP cyclohydrolase / phosphoribosyl-ATP pyrophosphohydrolase: hisI.
Step 4: 5-(5-Phospho-D-ribosylaminoformimino)-1-(5-phosphoribosyl)-imidazole-4-carboxamide <=> N-(5'-Phospho-D-1'-ribulosylformimino)-5-amino-1-(5''-phospho-D-ribosyl)-4-imidazolecarboxamide (R04640, EC 5.3.1.16). Catalysed by phosphoribosylformimino-5-aminoimidazole carboxamide ribotide isomerase: hisA (BCI_0400).
Step 5: N-(5'-Phospho-D-1'-ribulosylformimino)-5-amino-1-(5''-phospho-D-ribosyl)-4-imidazolecarboxamide <=> D-erythro-1-(Imidazol-4-yl)glycerol 3-phosphate. N-(5'-Phospho-D-1'-ribulosylformimino)-5-amino-1-(5''-phospho-D-ribosyl)-4-imidazolecarboxamide + L-Glutamine <=> D-erythro-1-(Imidazol-4-yl)glycerol 3-phosphate + 1-(5'-Phosphoribosyl)-5-amino-4-imidazolecarboxamide + L-Glutamate (R04558, EC 4.3.2.10). Catalysed by imidazole glycerol-phosphate synthase subunit HisF: hisF (BCI_0399); imidazole glycerol-phosphate synthase subunit HisH: hisH (BCI_0401).
Step 6: D-erythro-1-(Imidazol-4-yl)glycerol 3-phosphate <=> 3-(Imidazol-4-yl)-2-oxopropyl phosphate. D-erythro-1-(Imidazol-4-yl)glycerol 3-phosphate <=> 3-(Imidazol-4-yl)-2-oxopropyl phosphate + H2O (R03457, EC 4.2.1.19). Catalysed by imidazoleglycerol-phosphate dehydratase / histidinol-phosphatase: hisB (BCI_0402).
Step 7: 3-(Imidazol-4-yl)-2-oxopropyl phosphate <=> L-Histidinol phosphate. L-Histidinol phosphate + 2-Oxoglutarate <=> 3-(Imidazol-4-yl)-2-oxopropyl phosphate + L-Glutamate (R03243, EC 2.6.1.9). Catalysed by histidinol-phosphate aminotransferase: hisC (BCI_0403).
Step 8: L-Histidinol phosphate <=> L-Histidinol. L-Histidinol phosphate + H2O <=> L-Histidinol + Orthophosphate (R03013, EC 3.1.3.15). Catalysed by imidazoleglycerol-phosphate dehydratase / histidinol-phosphatase: hisB.
Step 9: L-Histidinol <=> L-Histidinal. L-Histidinol + NAD+ <=> L-Histidinal + NADH + H+ (R03012, EC 1.1.1.23). Catalysed by histidinol dehydrogenase: hisD (BCI_0404).
Step 10: L-Histidinal <=> L-Histidine. L-Histidinal + H2O + NAD+ <=> L-Histidine + NADH + H+ (R01163, EC 1.1.1.23). Catalysed by histidinol dehydrogenase: hisD.

[Reaction sequence 2]
Step 1: GTP <=> 2,5-Diamino-6-(5-phospho-D-ribosylamino)pyrimidin-4(3H)-one. GTP + 4 H2O <=> Formate + 2,5-Diamino-6-(5-phospho-D-ribosylamino)pyrimidin-4(3H)-one + 2 Orthophosphate (R00425, EC 3.5.4.25). Catalysed by GTP cyclohydrolase II: ribA (BCI_0300).
Step 2: 2,5-Diamino-6-(5-phospho-D-ribosylamino)pyrimidin-4(3H)-one <=> 5-Amino-6-(5'-phosphoribosylamino)uracil. 2,5-Diamino-6-(5-phospho-D-ribosylamino)pyrimidin-4(3H)-one + H2O <=> 5-Amino-6-(5'-phosphoribosylamino)uracil + Ammonia (R03459, EC 3.5.4.26). Catalysed by diaminohydroxyphosphoribosylaminopyrimidine deaminase / 5-amino-6-(5-phosphoribosylamino)uracil reductase: ribD (BCI_0601).
Step 3: 5-Amino-6-(5'-phosphoribosylamino)uracil <=> 5-Amino-6-(5'-phospho-D-ribitylamino)uracil. 5-Amino-6-(5'-phospho-D-ribitylamino)uracil + NADP+ <=> 5-Amino-6-(5'-phosphoribosylamino)uracil + NADPH + H+ (R03458, EC 1.1.1.193). Catalysed by diaminohydroxyphosphoribosylaminopyrimidine deaminase / 5-amino-6-(5-phosphoribosylamino)uracil reductase: ribD.
Step 4: 5-Amino-6-(5'-phospho-D-ribitylamino)uracil <=> 5-Amino-6-(1-D-ribitylamino)uracil. 5-Amino-6-(5'-phospho-D-ribitylamino)uracil + H2O <=> 5-Amino-6-(1-D-ribitylamino)uracil + Orthophosphate (R07280, EC 3.1.3.104). Catalysed by FMN hydrolase / 5-amino-6-(5-phospho-D-ribitylamino)uracil phosphatase: BCI_0126.
Step 5: New starting compound: D-Ribulose 5-phosphate <=> L-3,4-Dihydroxybutan-2-one 4-phosphate. D-Ribulose 5-phosphate <=> L-3,4-Dihydroxybutan-2-one 4-phosphate + Formate (R07281, EC 4.1.99.12). Catalysed by 3,4-dihydroxy 2-butanone 4-phosphate synthase: ribB (BCI_0623).
Step 6: 5-Amino-6-(1-D-ribitylamino)uracil + L-3,4-Dihydroxybutan-2-one 4-phosphate <=> 6,7-Dimethyl-8-(D-ribityl)lumazine. 5-Amino-6-(1-D-ribitylamino)uracil + L-3,4-Dihydroxybutan-2-one 4-phosphate <=> 6,7-Dimethyl-8-(D-ribityl)lumazine + 2 H2O + Orthophosphate (R04457, EC 2.5.1.78). Catalysed by 6,7-dimethyl-8-ribityllumazine synthase: ribH (BCI_0602).
Step 7: 6,7-Dimethyl-8-(D-ribityl)lumazine <=> Riboflavin. 2 6,7-Dimethyl-8-(D-ribityl)lumazine <=> Riboflavin + 5-Amino-6-(1-D-ribitylamino)uracil (R00066, EC 2.5.1.9). Catalysed by riboflavin synthase: ribE (BCI_0087).
Step 8: Riboflavin <=> FMN. ATP + Riboflavin <=> ADP + FMN (R00549, EC 2.7.1.26). Catalysed by riboflavin kinase / FMN adenylyltransferase: ribF (BCI_0555).
Step 9: FMN <=> FAD. ATP + FMN <=> Diphosphate + FAD (R00161, EC 2.7.7.2). Catalysed by riboflavin kinase / FMN adenylyltransferase: ribF.

[Reaction sequence 3]
Step 1: Phosphoenolpyruvate + D-Erythrose 4-phosphate <=> 2-Dehydro-3-deoxy-D-arabino-heptonate 7-phosphate. Phosphoenolpyruvate + D-Erythrose 4-phosphate + H2O <=> 2-Dehydro-3-deoxy-D-arabino-heptonate 7-phosphate + Orthophosphate (R01826, EC 2.5.1.54). Catalysed by 3-deoxy-7-phosphoheptulonate synthase: aroH (BCI_0191).
Step 2: 2-Dehydro-3-deoxy-D-arabino-heptonate 7-phosphate <=> 3-Dehydroquinate. 2-Dehydro-3-deoxy-D-arabino-heptonate 7-phosphate <=> 3-Dehydroquinate + Orthophosphate (R03083, EC 4.2.3.4). Catalysed by 3-dehydroquinate synthase: aroB (BCI_0023).
Step 3: 3-Dehydroquinate <=> 3-Dehydroshikimate. 3-Dehydroquinate <=> 3-Dehydroshikimate + H2O (R03084, EC 4.2.1.10). Catalysed by 3-dehydroquinate dehydratase II: aroQ (BCI_0050).
Step 4: 3-Dehydroshikimate <=> Shikimate. Shikimate + NADP+ <=> 3-Dehydroshikimate + NADPH + H+ (R02413, EC 1.1.1.25). Catalysed by shikimate dehydrogenase: aroE (BCI_0418).
Step 5: Shikimate <=> Shikimate 3-phosphate. ATP + Shikimate <=> ADP + Shikimate 3-phosphate (R02412, EC 2.7.1.71). Catalysed by shikimate kinase: aroK (BCI_0024).
Step 6: Shikimate 3-phosphate <=> 5-O-(1-Carboxyvinyl)-3-phosphoshikimate. Phosphoenolpyruvate + Shikimate 3-phosphate <=> Orthophosphate + 5-O-(1-Carboxyvinyl)-3-phosphoshikimate (R03460, EC 2.5.1.19). Catalysed by 3-phosphoshikimate 1-carboxyvinyltransferase: aroA (BCI_0253).
Step 7: 5-O-(1-Carboxyvinyl)-3-phosphoshikimate <=> Chorismate. 5-O-(1-Carboxyvinyl)-3-phosphoshikimate <=> Chorismate + Orthophosphate (R01714, EC 4.2.3.5). Catalysed by chorismate synthase: aroC (BCI_0361).

[Reaction sequence 4]
Step 1: L-Serine <=> O-Acetyl-L-serine. L-Serine + Acetyl-CoA <=> O-Acetyl-L-serine + CoA (R00586, EC 2.3.1.30). Catalysed by serine O-acetyltransferase: cysE (BCI_0172).
Step 2: O-Acetyl-L-serine + Hydrogen sulfide <=> L-Cysteine. O-Acetyl-L-serine + Hydrogen sulfide <=> L-Cysteine + Acetate (R00897, EC 2.5.1.47). Catalysed by cysteine synthase: cysK (BCI_0068).

[Reaction sequence 5 (genes listed for only part of it)]
Step 1: D-Glyceraldehyde 3-phosphate + Pyruvate <=> 1-Deoxy-D-xylulose 5-phosphate. Pyruvate + D-Glyceraldehyde 3-phosphate <=> 1-Deoxy-D-xylulose 5-phosphate + CO2 (R05636, EC 2.2.1.7). Catalysed by 1-deoxy-D-xylulose-5-phosphate synthase: dxs (BCI_0275).
Step 2: 1-Deoxy-D-xylulose 5-phosphate <=> 2-C-Methyl-D-erythritol 4-phosphate. 2-C-Methyl-D-erythritol 4-phosphate + NADP+ <=> 1-Deoxy-D-xylulose 5-phosphate + NADPH + H+ (R05688, EC 1.1.1.267). Catalysed by 1-deoxy-D-xylulose-5-phosphate reductoisomerase: dxr (BCI_0531).
Step 3: 2-C-Methyl-D-erythritol 4-phosphate <=> 4-(Cytidine 5'-diphospho)-2-C-methyl-D-erythritol. 2-C-Methyl-D-erythritol 4-phosphate + CTP <=> 4-(Cytidine 5'-diphospho)-2-C-methyl-D-erythritol + Diphosphate (R05633, EC 2.7.7.60). Catalysed by 2-C-methyl-D-erythritol 4-phosphate cytidylyltransferase: ispD (BCI_0211).
Step 4: 4-(Cytidine 5'-diphospho)-2-C-methyl-D-erythritol <=> 2-Phospho-4-(cytidine 5'-diphospho)-2-C-methyl-D-erythritol. 4-(Cytidine 5'-diphospho)-2-C-methyl-D-erythritol + ATP <=> 2-Phospho-4-(cytidine 5'-diphospho)-2-C-methyl-D-erythritol + ADP (R05634, EC 2.7.1.148). Catalysed by 4-diphosphocytidyl-2-C-methyl-D-erythritol kinase: ispE (BCI_0292).
Step 5: 2-Phospho-4-(cytidine 5'-diphospho)-2-C-methyl-D-erythritol <=> 2-C-Methyl-D-erythritol 2,4-cyclodiphosphate. 2-Phospho-4-(cytidine 5'-diphospho)-2-C-methyl-D-erythritol <=> 2-C-Methyl-D-erythritol 2,4-cyclodiphosphate + CMP (R05637, EC 4.6.1.12). Catalysed by 2-C-methyl-D-erythritol 2,4-cyclodiphosphate synthase: ispF (BCI_0210).
Step 6: 2-C-Methyl-D-erythritol 2,4-cyclodiphosphate <=> 1-Hydroxy-2-methyl-2-butenyl 4-diphosphate. 2-C-Methyl-D-erythritol 2,4-cyclodiphosphate + 2 Reduced ferredoxin <=> 1-Hydroxy-2-methyl-2-butenyl 4-diphosphate + H2O + 2 Oxidized ferredoxin (R08689, EC 1.17.7.1). Catalysed by (E)-4-hydroxy-3-methylbut-2-enyl-diphosphate synthase: ispG (BCI_0008). Alternatively: 1-Hydroxy-2-methyl-2-butenyl 4-diphosphate + H2O + Oxidized flavodoxin <=> 2-C-Methyl-D-erythritol 2,4-cyclodiphosphate + Reduced flavodoxin (R10859, EC 1.17.7.3). Catalysed by (E)-4-hydroxy-3-methylbut-2-enyl-diphosphate synthase: ispG.
Step 7: 1-Hydroxy-2-methyl-2-butenyl 4-diphosphate <=> Isopentenyl diphosphate. 1-Hydroxy-2-methyl-2-butenyl 4-diphosphate + 2 Reduced ferredoxin + 2 H+ <=> Isopentenyl diphosphate + 2 Oxidized ferredoxin + H2O (R05884, EC 1.17.7.4). Catalysed by 4-hydroxy-3-methylbut-2-en-1-yl diphosphate reductase: ispH (BCI_0558).
Step 8: Isopentenyl diphosphate <=> Dimethylallyl diphosphate. Reaction R01123. No gene is listed for this step.

[Reaction sequence 6 (genes listed for only part of it)]
Step 1: L-Glutamyl-tRNA(Glu) <=> (S)-4-Amino-5-oxopentanoate. Reaction R04109. No gene is listed for this step.
Step 2: (S)-4-Amino-5-oxopentanoate <=> 5-Aminolevulinate. Reaction R02272. No gene is listed for this step.
Step 3: 5-Aminolevulinate <=> Porphobilinogen. Reaction R00036. No gene is listed for this step.
Step 4: Porphobilinogen <=> Hydroxymethylbilane. 4 Porphobilinogen + H2O <=> Hydroxymethylbilane + 4 Ammonia (R00084, EC 2.5.1.61). Catalysed by hydroxymethylbilane synthase: hemC (BCI_0061).
Step 5: Hydroxymethylbilane <=> Uroporphyrinogen III. Hydroxymethylbilane <=> Uroporphyrinogen III + H2O (R03165, EC 4.2.1.75). Catalysed by uroporphyrinogen-III synthase: hemD (BCI_0062).
Step 6: Uroporphyrinogen III <=> Precorrin 2. 2 S-Adenosyl-L-methionine + Uroporphyrinogen III <=> 2 S-Adenosyl-L-homocysteine + Precorrin 2 (R03194, EC 2.1.1.107). Catalysed by uroporphyrin-III C-methyltransferase / precorrin-2 dehydrogenase / sirohydrochlorin ferrochelatase: cysG (BCI_0215).
Step 7: Precorrin 2 <=> Sirohydrochlorin. Precorrin 2 + NAD+ <=> Sirohydrochlorin + NADH + H+ (R03947, EC 1.3.1.76). Catalysed by uroporphyrin-III C-methyltransferase / precorrin-2 dehydrogenase / sirohydrochlorin ferrochelatase: cysG.
Step 8: Sirohydrochlorin <=> Siroheme. Siroheme + 2 H+ <=> Fe2+ + Sirohydrochlorin (R02864, EC 4.99.1.4). Catalysed by uroporphyrin-III C-methyltransferase / precorrin-2 dehydrogenase / sirohydrochlorin ferrochelatase: cysG.

[Reaction sequence 7 (genes listed for only part of it)]
Step 1: L-Valine <=> 3-Methyl-2-oxobutanoic acid. Reaction R01214. No gene is listed for this step.
Step 2: 3-Methyl-2-oxobutanoic acid <=> 2-Dehydropantoate. 5,10-Methylenetetrahydrofolate + 3-Methyl-2-oxobutanoic acid + H2O <=> Tetrahydrofolate + 2-Dehydropantoate (R01226, EC 2.1.2.11). Catalysed by 3-methyl-2-oxobutanoate hydroxymethyltransferase: panB (BCI_0230).
Step 3: 2-Dehydropantoate <=> (R)-Pantoate. (R)-Pantoate + NADP+ <=> 2-Dehydropantoate + NADPH + H+ (R02472, EC 1.1.1.169). Catalysed by 2-dehydropantoate 2-reductase: panE (BCI_0272).
Step 4: New starting compound: L-Aspartate <=> beta-Alanine. Reaction R00489. No gene is listed for this step.
Step 5: (R)-Pantoate + beta-Alanine <=> Pantothenate. ATP + (R)-Pantoate + beta-Alanine <=> AMP + Diphosphate + Pantothenate (R02473, EC 6.3.2.1). Catalysed by pantoate--beta-alanine ligase: panC (BCI_0231).

[Reaction sequence 8 (genes listed for only part of it)]
Step 1: Dimethylallyl diphosphate + Isopentenyl diphosphate <=> Geranyl diphosphate. Dimethylallyl diphosphate + Isopentenyl diphosphate <=> Diphosphate + Geranyl diphosphate (R01658, EC 2.5.1.1). Catalysed by farnesyl diphosphate synthase: ispA (BCI_0274).
Step 2: Geranyl diphosphate + Isopentenyl diphosphate <=> trans,trans-Farnesyl diphosphate. Geranyl diphosphate + Isopentenyl diphosphate <=> Diphosphate + trans,trans-Farnesyl diphosphate (R02003, EC 2.5.1.10). Catalysed by farnesyl diphosphate synthase: ispA.
Step 3: trans,trans-Farnesyl diphosphate + Isopentenyl diphosphate <=> Geranylgeranyl diphosphate. Reaction R02061. No gene is listed for this step.

[Further reactions]
- L-Glutamate <=> L-Glutamyl-tRNA(Glu). tRNA(Glu) + L-Glutamate + ATP <=> L-Glutamyl-tRNA(Glu) + Diphosphate + AMP (R05578, EC 6.1.1.17). Catalysed by glutamyl-tRNA synthetase: gltX (BCI_0456).
- Glycine <=> L-Serine. 5,10-Methylenetetrahydrofolate + Glycine + H2O <=> Tetrahydrofolate + L-Serine (R00945, EC 2.1.2.1). Catalysed by glycine hydroxymethyltransferase: glyA (BCI_0004).
- Glycine <=> Ammonia. Glycine + Tetrahydrofolate + NAD+ <=> 5,10-Methylenetetrahydrofolate + Ammonia + CO2 + NADH + H+ (R01221, EC 1.4.1.27). Catalysed by dihydrolipoyl dehydrogenase: lpdA (BCI_0510).
- Anthraniloyl-CoA <=> 2-Methylquinolin-4-ol. Anthraniloyl-CoA + 2 Malonyl-CoA <=> 2-Methylquinolin-4-ol + 3 CO2 + 3 CoA (R12049, EC 2.3.1.-). Catalysed by acyl carrier protein: acpP (BCI_0433).
- L-Methionine <=> S-Adenosyl-L-methionine. Orthophosphate + Diphosphate + S-Adenosyl-L-methionine <=> ATP + L-Methionine + H2O (R00177, EC 2.5.1.6). Catalysed by S-adenosylmethionine synthetase: metK (BCI_0015).
- LL-2,6-Diaminoheptanedioate <=> meso-2,6-Diaminoheptanedioate (R02735, EC 5.1.1.7). Catalysed by diaminopimelate epimerase: dapF (BCI_0125).
- L-Glutamine <=> Carbamoyl phosphate. 2 ATP + L-Glutamine + HCO3- + H2O <=> 2 ADP + Orthophosphate + L-Glutamate + Carbamoyl phosphate (R00575, EC 6.3.5.5). Catalysed by carbamoyl-phosphate synthase large subunit: carB (BCI_0560); carbamoyl-phosphate synthase small subunit: carA (BCI_0559).
- Phenylpyruvate <=> L-Phenylalanine. L-Phenylalanine + 2-Oxoglutarate <=> Phenylpyruvate + L-Glutamate (R00694, EC 2.6.1.1, 2.6.1.9). Catalysed by aspartate aminotransferase: aspC (BCI_0407); histidinol-phosphate aminotransferase: hisC.
- L-Glutamate + L-Cysteine => gamma-L-Glutamyl-L-cysteine. ATP + L-Glutamate + L-Cysteine <=> ADP + Orthophosphate + gamma-L-Glutamyl-L-cysteine (R00894, EC 6.3.2.2). Catalysed by glutamate---cysteine ligase: gshA (BCI_0201).
- trans,trans-Farnesyl diphosphate <=> di-trans,poly-cis-Undecaprenyl diphosphate. trans,trans-Farnesyl diphosphate + 8 Isopentenyl diphosphate <=> di-trans,poly-cis-Undecaprenyl diphosphate + 8 Diphosphate (R06447, EC 2.5.1.31). Catalysed by undecaprenyl diphosphate synthase: uppS (BCI_0532).
- Acyl-carrier protein + Malonyl-CoA <=> Malonyl-[acyl-carrier protein]. Malonyl-CoA + Acyl-carrier protein <=> CoA + Malonyl-[acyl-carrier protein] (R01626, EC 2.3.1.39). Catalysed by [acyl-carrier-protein] S-malonyltransferase: fabD (BCI_0435).
- Acetyl-CoA <=> Malonyl-CoA. ATP + Acetyl-CoA + HCO3- <=> ADP + Orthophosphate + Malonyl-CoA (R00742, EC 6.4.1.2). Catalysed by acetyl-CoA carboxylase, biotin carboxylase subunit: accC (BCI_0052); acetyl-CoA carboxylase carboxyl transferase subunit alpha: accA (BCI_0539); acetyl-CoA carboxylase carboxyl transferase subunit beta: accD (BCI_0365); acetyl-CoA carboxylase biotin carboxyl carrier protein: accB (BCI_0051).
- Malonyl-CoA <=> Dodecanoyl-[acyl-carrier protein]. Malonyl-CoA + Acetyl-CoA <=> Dodecanoyl-[acyl-carrier protein] (R11671). Catalysed by 3-oxoacyl-[acyl-carrier protein] reductase: fabG (BCI_0434); enoyl-[acyl-carrier protein] reductase I: fabI (BCI_0296); [acyl-carrier-protein] S-malonyltransferase: fabD.
- L-Aspartate <=> Oxaloacetate. L-Aspartate + 2-Oxoglutarate <=> Oxaloacetate + L-Glutamate (R00355, EC 2.6.1.1). Catalysed by aspartate aminotransferase: aspC.
- Oxaloacetate <=> Phosphoenolpyruvate. ATP + Oxaloacetate <=> ADP + Phosphoenolpyruvate + CO2 (R00341, EC 4.1.1.49). Catalysed by phosphoenolpyruvate carboxykinase (ATP): pckA (BCI_0013).
- Pyruvate <=> Phosphoenolpyruvate. ATP + Pyruvate <=> ADP + Phosphoenolpyruvate (R00200, EC 2.7.1.40). Catalysed by pyruvate kinase: pykA (BCI_0310).
- Pyruvate <=> Acetyl-CoA. Pyruvate + CoA + NAD+ <=> Acetyl-CoA + CO2 + NADH + H+ (R00209, EC 1.2.1.104). Catalysed by pyruvate dehydrogenase E1 component: aceE (BCI_0512); dihydrolipoyl dehydrogenase: lpdA; pyruvate dehydrogenase E2 component (dihydrolipoyllysine-residue acetyltransferase): aceF (BCI_0511).
- Pyruvate <=> Acetyl-CoA. 2 Reduced ferredoxin + Acetyl-CoA + CO2 + 2 H+ <=> 2 Oxidized ferredoxin + Pyruvate + CoA (R01196, EC 1.2.7.1). Catalysed by pyruvate-ferredoxin/flavodoxin oxidoreductase: BCI_0419.
- L-Tyrosine <=> 3-(4-Hydroxyphenyl)pyruvate. L-Tyrosine + 2-Oxoglutarate <=> 3-(4-Hydroxyphenyl)pyruvate + L-Glutamate (R00734, EC 2.6.1.1, 2.6.1.9). Catalysed by aspartate aminotransferase: aspC; histidinol-phosphate aminotransferase: hisC.
- Dimethylallyl diphosphate <=> tRNA containing 6-isopentenyladenosine. Dimethylallyl diphosphate + tRNA adenine <=> Diphosphate + tRNA containing 6-isopentenyladenosine (R01122, EC 2.5.1.75). Catalysed by tRNA dimethylallyltransferase: miaA (BCI_0583).
- Dimethylallyl diphosphate <=> 1-Hydroxy-2-methyl-2-butenyl 4-diphosphate. Dimethylallyl diphosphate + 2 Oxidized ferredoxin + H2O <=> 1-Hydroxy-2-methyl-2-butenyl 4-diphosphate + 2 Reduced ferredoxin + 2 H+ (R08210, EC 1.17.7.4). Catalysed by 4-hydroxy-3-methylbut-2-en-1-yl diphosphate reductase: ispH.
- 2-Oxoglutarate <=> Succinyl-CoA. 2-Oxoglutarate + CoA + NAD+ <=> Succinyl-CoA + CO2 + NADH + H+ (R08549, EC 1.2.1.105). Catalysed by dihydrolipoyl dehydrogenase: lpdA.
- Heme <=> Heme O. Heme + H2O + trans,trans-Farnesyl diphosphate <=> Heme O + Diphosphate (R07411, EC 2.5.1.141). Catalysed by heme o synthase: cyoE (BCI_0270).
- 3-Phospho-D-glycerate <=> 3-Phospho-D-glyceroyl phosphate. ATP + 3-Phospho-D-glycerate <=> ADP + 3-Phospho-D-glyceroyl phosphate (R01512, EC 2.7.2.3). Catalysed by phosphoglycerate kinase: pgk (BCI_0645).
- O-Phospho-L-serine <=> 3-Phosphonooxypyruvate. O-Phospho-L-serine + 2-Oxoglutarate <=> 3-Phosphonooxypyruvate + L-Glutamate (R04173, EC 2.6.1.52). Catalysed by phosphoserine aminotransferase: serC (BCI_0252).
- L-Cystathionine <=> L-Homocysteine. L-Cystathionine + H2O <=> L-Homocysteine + Ammonia + Pyruvate (R01286, EC 4.4.1.13). Catalysed by cysteine-S-conjugate beta-lyase: metC (BCI_0540).
- L-Homocysteine <=> L-Methionine. 5-Methyltetrahydropteroyltri-L-glutamate + L-Homocysteine <=> Tetrahydropteroyltri-L-glutamate + L-Methionine (R04405, EC 2.1.1.14). Catalysed by 5-methyltetrahydropteroyltriglutamate--homocysteine methyltransferase: metE (BCI_0017).
- 2-Phospho-D-glycerate <=> Phosphoenolpyruvate. 2-Phospho-D-glycerate <=> Phosphoenolpyruvate + H2O (R00658, EC 4.2.1.11). Catalysed by enolase 1/2/3: eno (BCI_0221).
- 2-Phospho-D-glycerate <=> 3-Phospho-D-glycerate (R01518, EC 5.4.2.11). Catalysed by 2,3-bisphosphoglycerate-dependent phosphoglycerate mutase: gpmA (BCI_0251).
- Ammonia <=> L-Glutamine. L-Glutamine + H2O <=> L-Glutamate + Ammonia (R00256, EC 6.3.5.5). Catalysed by carbamoyl-phosphate synthase large subunit: carB; carbamoyl-phosphate synthase small subunit: carA.
- CDP-diacylglycerol <=> Phosphatidylserine. CDP-diacylglycerol + L-Serine <=> CMP + Phosphatidylserine (R01800, EC 2.7.8.8). Catalysed by CDP-diacylglycerol---serine O-phosphatidyltransferase: pssA (BCI_0025).
- Phosphatidylserine <=> Phosphatidylethanolamine. Phosphatidylserine <=> Phosphatidylethanolamine + CO2 (R02055, EC 4.1.1.65). Catalysed by phosphatidylserine decarboxylase: psd (BCI_0587).
- Phosphatidate <=> CDP-diacylglycerol. CTP + Phosphatidate <=> Diphosphate + CDP-diacylglycerol (R01799, EC 2.7.7.41). Catalysed by phosphatidate cytidylyltransferase: cdsA (BCI_0533).
- Phosphatidate <=> 1-Acyl-sn-glycerol 3-phosphate. Phosphatidate + CoA <=> 1-Acyl-sn-glycerol 3-phosphate + Acyl-CoA (R02241, EC 2.3.1.51). Catalysed by 1-acyl-sn-glycerol-3-phosphate acyltransferase: plsC (BCI_0624).
- ADP <=> ATP. ATP + NDP <=> ADP + Nucleoside triphosphate (R00331, EC 2.7.4.6). Catalysed by nucleoside-diphosphate kinase: ndk (BCI_0007).
- sn-Glycerol 3-phosphate <=> Glycerone phosphate. sn-Glycerol 3-phosphate + NAD+ <=> Glycerone phosphate + NADH + H+ (R00842, EC 1.1.1.94). Catalysed by glycerol-3-phosphate dehydrogenase (NAD(P)+): gpsA (BCI_0173).
- sn-Glycerol 3-phosphate <=> Glycerone phosphate. sn-Glycerol 3-phosphate + NADP+ <=> Glycerone phosphate + NADPH + H+ (R00844, EC 1.1.1.94). Catalysed by glycerol-3-phosphate dehydrogenase (NAD(P)+): gpsA.
- sn-Glycerol 3-phosphate <=> 1-Acyl-sn-glycerol 3-phosphate. sn-Glycerol 3-phosphate + Acyl-CoA <=> 1-Acyl-sn-glycerol 3-phosphate + CoA (R00851, EC 2.3.1.15). Catalysed by glycerol-3-phosphate O-acyltransferase: plsB (BCI_0020).
- D-Ribulose 5-phosphate <=> D-Xylulose 5-phosphate (R01529, EC 5.1.3.1). Catalysed by ribulose-phosphate 3-epimerase: rpe (BCI_0022).
- D-Fructose 6-phosphate <=> D-Fructose 1,6-bisphosphate. ATP + D-Fructose 6-phosphate <=> ADP + D-Fructose 1,6-bisphosphate (R00756, EC 2.7.1.11). Catalysed by 6-phosphofructokinase 1: pfkA (BCI_0171).
- D-Fructose 1,6-bisphosphate <=> Glycerone phosphate + D-Glyceraldehyde 3-phosphate (R01068, EC 4.1.2.13). Catalysed by fructose-bisphosphate aldolase, class II: fbaA (BCI_0646).
- D-Glyceraldehyde 3-phosphate <=> Glycerone phosphate (R01015, EC 5.3.1.1). Catalysed by triosephosphate isomerase (TIM): tpiA (BCI_0169).
- D-Glyceraldehyde 3-phosphate <=> 3-Phospho-D-glyceroyl phosphate. D-Glyceraldehyde 3-phosphate + Orthophosphate + NAD+ <=> 3-Phospho-D-glyceroyl phosphate + NADH + H+ (R01061, EC 1.2.1.12). Catalysed by glyceraldehyde 3-phosphate dehydrogenase (phosphorylating): gapA (BCI_0443).
- D-Glyceraldehyde 3-phosphate + D-Fructose 6-phosphate <=> D-Erythrose 4-phosphate + D-Xylulose 5-phosphate. D-Fructose 6-phosphate + D-Glyceraldehyde 3-phosphate <=> D-Erythrose 4-phosphate + D-Xylulose 5-phosphate (R01067, EC 2.2.1.1). Catalysed by transketolase: tktA (BCI_0075).
- D-Glyceraldehyde 3-phosphate + Sedoheptulose 7-phosphate <=> D-Xylulose 5-phosphate + D-Ribose 5-phosphate. Sedoheptulose 7-phosphate + D-Glyceraldehyde 3-phosphate <=> D-Ribose 5-phosphate + D-Xylulose 5-phosphate (R01641, EC 2.2.1.1). Catalysed by transketolase: tktA.
- D-Ribose 5-phosphate <=> 5-Phospho-alpha-D-ribose 1-diphosphate. ATP + D-Ribose 5-phosphate <=> AMP + 5-Phospho-alpha-D-ribose 1-diphosphate (R01049, EC 2.7.6.1). Catalysed by ribose-phosphate pyrophosphokinase: prsA (BCI_0293).
- D-Ribose 5-phosphate <=> D-Ribulose 5-phosphate (R01056, EC 5.3.1.6). Catalysed by ribose 5-phosphate isomerase A: rpiA (BCI_0647).
- D-Glyceraldehyde 3-phosphate + Sedoheptulose 7-phosphate <=> D-Erythrose 4-phosphate + D-Fructose 6-phosphate. Sedoheptulose 7-phosphate + D-Glyceraldehyde 3-phosphate <=> D-Erythrose 4-phosphate + D-Fructose 6-phosphate (R08575, EC 2.2.1.2). Catalysed by transaldolase: talB (BCI_0076).
- 2-Oxoadipate <=> Glutaryl-CoA. 2-Oxoadipate + CoA + NAD+ <=> Glutaryl-CoA + CO2 + NADH + H+ (R01933, EC 1.2.1.-). Catalysed by dihydrolipoyl dehydrogenase: lpdA.
- (S)-Malate <=> Oxaloacetate. (S)-Malate + Quinone <=> Oxaloacetate + Hydroquinone (R00361, EC 1.1.5.4). Catalysed by malate dehydrogenase (quinone): mqo (BCI_0001).
- (S)-Malate <=> Fumarate. (S)-Malate <=> Fumarate + H2O (R01082, EC 4.2.1.2). Catalysed by fumarate hydratase, class II: fumC (BCI_0420).
- alpha-D-Glucose 6-phosphate <=> beta-D-Glucose 6-phosphate (R02739, EC 5.3.1.9). Catalysed by glucose-6-phosphate isomerase: pgi (BCI_0012).
- beta-D-Glucose 6-phosphate <=> D-Glucono-1,5-lactone 6-phosphate. beta-D-Glucose 6-phosphate + NADP+ <=> D-Glucono-1,5-lactone 6-phosphate + NADPH + H+ (R02736, EC 1.1.1.363, 1.1.1.49). Catalysed by glucose-6-phosphate 1-dehydrogenase: zwf (BCI_0309).
- D-Glucono-1,5-lactone 6-phosphate <=> 6-Phospho-D-gluconate. D-Glucono-1,5-lactone 6-phosphate + H2O <=> 6-Phospho-D-gluconate (R02035, EC 3.1.1.31). Catalysed by 6-phosphogluconolactonase: pgl (BCI_0244).
- 6-Phospho-D-gluconate <=> D-Ribulose 5-phosphate. 6-Phospho-D-gluconate + NADP+ <=> D-Ribulose 5-phosphate + CO2 + NADPH + H+ (R01528, EC 1.1.1.44). Catalysed by 6-phosphogluconate dehydrogenase: gnd (BCI_0397).
- 6-Phospho-D-gluconate <=> D-Ribulose 5-phosphate. 6-Phospho-D-gluconate + NAD+ <=> D-Ribulose 5-phosphate + CO2 + NADH + H+ (R10221, EC 1.1.1.343). Catalysed by 6-phosphogluconate dehydrogenase: gnd.
- beta-D-Glucose 6-phosphate <=> D-Glucono-1,5-lactone 6-phosphate. beta-D-Glucose 6-phosphate + NAD+ <=> D-Glucono-1,5-lactone 6-phosphate + NADH + H+ (R10907, EC 1.1.1.363). Catalysed by glucose-6-phosphate 1-dehydrogenase: zwf.
- alpha-D-Glucose 6-phosphate <=> beta-D-Fructose 6-phosphate (R02740, EC 5.3.1.9). Catalysed by glucose-6-phosphate isomerase: pgi.
- alpha-D-Glucose 6-phosphate <=> D-Fructose 6-phosphate (R13199, EC 5.3.1.9). Catalysed by glucose-6-phosphate isomerase: pgi.
- D-Glucose 6-phosphate <=> D-Fructose 6-phosphate (R00771, EC 5.3.1.9). Catalysed by glucose-6-phosphate isomerase: pgi.
- 1D-myo-Inositol 3-phosphate <=> myo-Inositol. 1D-myo-Inositol 3-phosphate + H2O <=> myo-Inositol + Orthophosphate (R01187, EC 3.1.3.25). Catalysed by myo-inositol-1(or 4)-monophosphatase: suhB (BCI_0005).
- L-Homoserine <=> O-Succinyl-L-homoserine. Succinyl-CoA + L-Homoserine <=> CoA + O-Succinyl-L-homoserine (R01777, EC 2.3.1.46). Catalysed by homoserine O-succinyltransferase/O-acetyltransferase: metA (BCI_0019).
- O-Succinyl-L-homoserine <=> Succinate + L-Cystathionine. O-Succinyl-L-homoserine + L-Cysteine <=> L-Cystathionine + Succinate (R03260, EC 2.5.1.48). Catalysed by cystathionine gamma-synthase: metB (BCI_0163).
- Succinate <=> Succinyl-CoA. ATP + Succinate + CoA <=> ADP + Orthophosphate + Succinyl-CoA (R00405, EC 6.2.1.5). Catalysed by succinyl-CoA synthetase alpha subunit: sucD (BCI_0098); succinyl-CoA synthetase beta subunit: sucC (BCI_0097).
- Aminofructose 6-phosphate <=> Iminoerythrose 4-phosphate. Aminofructose 6-phosphate + D-Ribose 5-phosphate <=> Iminoerythrose 4-phosphate + Sedoheptulose 7-phosphate (R06590, EC 2.2.1.1). Catalysed by transketolase: tktA.
- AMP <=> ADP. ATP + AMP <=> 2 ADP (R00127, EC 2.7.4.3). Catalysed by adenylate kinase: adk (BCI_0118).
- IMP <=> 1-(5'-Phosphoribosyl)-5-formamido-4-imidazolecarboxamide. IMP + H2O <=> 1-(5'-Phosphoribosyl)-5-formamido-4-imidazolecarboxamide (R01127, EC 3.5.4.10). Catalysed by phosphoribosylaminoimidazolecarboxamide formyltransferase / IMP cyclohydrolase: purH (BCI_0035).
- IMP <=> Xanthosine 5'-phosphate. IMP + NAD+ + H2O <=> Xanthosine 5'-phosphate + NADH + H+ (R01130, EC 1.1.1.205). Catalysed by IMP dehydrogenase: guaB (BCI_0651).
- Sulfate <=> Adenylyl sulfate. ATP + Sulfate <=> Diphosphate + Adenylyl sulfate (R00529, EC 2.7.7.4). Catalysed by sulfate adenylyltransferase subunit 1: cysN (BCI_0213); sulfate adenylyltransferase subunit 2: cysD (BCI_0214).
- 5-Phosphoribosylamine <=> 5-Phospho-alpha-D-ribose 1-diphosphate. 5-Phosphoribosylamine + Diphosphate + L-Glutamate <=> L-Glutamine + 5-Phospho-alpha-D-ribose 1-diphosphate + H2O (R01072, EC 2.4.2.14). Catalysed by amidophosphoribosyltransferase: purF (BCI_0368).
- Apo-[acyl-carrier protein] <=> Acyl-carrier protein. CoA + Apo-[acyl-carrier protein] <=> Adenosine 3',5'-bisphosphate + Acyl-carrier protein (R01625, EC 2.7.8.7). Catalysed by holo-[acyl-carrier protein] synthase: acpS (BCI_0278).
- 5-Phosphoribosylamine <=> 5'-Phosphoribosylglycinamide. ATP + 5-Phosphoribosylamine + Glycine <=> ADP + Orthophosphate + 5'-Phosphoribosylglycinamide (R04144, EC 6.3.4.13). Catalysed by phosphoribosylamine---glycine ligase: purD (BCI_0036).
- 5'-Phosphoribosylglycinamide <=> 5'-Phosphoribosyl-N-formylglycinamide. 10-Formyltetrahydrofolate + 5'-Phosphoribosylglycinamide <=> Tetrahydrofolate + 5'-Phosphoribosyl-N-formylglycinamide (R04325, EC 2.1.2.2). Catalysed by phosphoribosylglycinamide formyltransferase 1: purN (BCI_0073).
- 5'-Phosphoribosyl-N-formylglycinamide <=> 2-(Formamido)-N1-(5'-phosphoribosyl)acetamidine. ATP + 5'-Phosphoribosyl-N-formylglycinamide + L-Glutamine + H2O <=> ADP + Orthophosphate + 2-(Formamido)-N1-(5'-phosphoribosyl)acetamidine + L-Glutamate (R04463, EC 6.3.5.3). Catalysed by phosphoribosylformylglycinamidine synthase: purL (BCI_0002).
- 2-(Formamido)-N1-(5'-phosphoribosyl)acetamidine <=> Aminoimidazole ribotide. ATP + 2-(Formamido)-N1-(5'-phosphoribosyl)acetamidine <=> ADP + Orthophosphate + Aminoimidazole ribotide (R04208, EC 6.3.3.1). Catalysed by phosphoribosylformylglycinamidine cyclo-ligase: purM (BCI_0072).
- Aminoimidazole ribotide <=> 5-Carboxyamino-1-(5-phospho-D-ribosyl)imidazole. ATP + Aminoimidazole ribotide + HCO3- <=> ADP + Orthophosphate + 5-Carboxyamino-1-(5-phospho-D-ribosyl)imidazole (R07404, EC 6.3.4.18). Catalysed by 5-(carboxyamino)imidazole ribonucleotide synthase: purK (BCI_0119).
- 5-Carboxyamino-1-(5-phospho-D-ribosyl)imidazole <=> 1-(5-Phospho-D-ribosyl)-5-amino-4-imidazolecarboxylate (R07405, EC 5.4.99.18). Catalysed by 5-(carboxyamino)imidazole ribonucleotide mutase: purE (BCI_0120).
- 1-(5-Phospho-D-ribosyl)-5-amino-4-imidazolecarboxylate <=> 1-(5'-Phosphoribosyl)-5-amino-4-(N-succinocarboxamide)-imidazole. ATP + 1-(5-Phospho-D-ribosyl)-5-amino-4-imidazolecarboxylate + L-Aspartate <=> ADP + Orthophosphate + 1-(5'-Phosphoribosyl)-5-amino-4-(N-succinocarboxamide)-imidazole (R04591, EC 6.3.2.6). Catalysed by phosphoribosylaminoimidazole-succinocarboxamide synthase: purC (BCI_0071).
- 1-(5'-Phosphoribosyl)-5-amino-4-(N-succinocarboxamide)-imidazole <=> 1-(5'-Phosphoribosyl)-5-amino-4-imidazolecarboxamide. 1-(5'-Phosphoribosyl)-5-amino-4-(N-succinocarboxamide)-imidazole <=> Fumarate + 1-(5'-Phosphoribosyl)-5-amino-4-imidazolecarboxamide (R04559, EC 4.3.2.2). Catalysed by adenylosuccinate lyase: purB (BCI_0423).
- 1-(5'-Phosphoribosyl)-5-amino-4-imidazolecarboxamide <=> 1-(5'-Phosphoribosyl)-5-formamido-4-imidazolecarboxamide. 10-Formyltetrahydrofolate + 1-(5'-Phosphoribosyl)-5-amino-4-imidazolecarboxamide <=> Tetrahydrofolate + 1-(5'-Phosphoribosyl)-5-formamido-4-imidazolecarboxamide (R04560, EC 2.1.2.3). Catalysed by phosphoribosylaminoimidazolecarboxamide formyltransferase / IMP cyclohydrolase: purH.
- Enzyme N6-(dihydrolipoyl)lysine + NAD+ <=> Enzyme N6-(lipoyl)lysine + NADH + H+ (R07618, EC 1.8.1.4). Catalysed by dihydrolipoyl dehydrogenase: lpdA.

Name of this pathway: Biosynthesis of secondary metabolites - Baumannia cicadellinicola Hc (Homalodisca coagulata)
KEGG pathway bci01110
Class: Pathway map

[Modules complete in this genome]
- Cysteine biosynthesis, serine => cysteine (M00021)
- Shikimate pathway, phosphoenolpyruvate + erythrose-4P => chorismate (M00022)
- Riboflavin biosynthesis, plants and bacteria, GTP => riboflavin/FMN/FAD (M00125)
- Histidine biosynthesis, PRPP => histidine (M00026)
